A KEGG organism pathway
Organism: Cereibacter sphaeroides 2.4.1 (Prokaryotes > Bacteria > Alphaproteobacteria > Cereibacter)
Genes are placed on KEGG's reference pathway by orthology. The organism may not use every step.

[Interactions and regulation (reference wiring, genes placed by orthology)]
* RSP_1686 [ptsH] activates RSP_1685 [manXa] by phosphorylation.
* RSP_1685 [manXa] is linked to D-Mannose 6-phosphate (relation type not given).
* D-Mannose is linked to RSP_1685 [manXa] (relation type not given).
* fruB/RSP_1686 [ptsH] activates fruA by phosphorylation.
* fruK is linked to beta-D-Fructose 1,6-bisphosphate (relation type not given).
* Nitrogen is linked to PtsN (relation type not given).

[Genes]
* RSP_1686: Putative Phosphocarrier HPr protein [K02784]
* RSP_1685: PTS system protein, IIA component [K02793; EC 2.7.1.191]
* fruB (RSP_1786): Multi-component fructose specific PTS system protein, (PtsI, Hpr, and IIA domains) [K23993; EC 2.7.3.9, 2.7.1.202]
* fruA (RSP_1788): PTS system protein D-fructose-specific IICB componenst (F1P-forming), Frc family [K02770; EC 2.7.1.202]
* fruK (RSP_1787): fructose-1-phosphate kinase [K00882; EC 2.7.1.56]
* ptsI (RSP_1850): phosphoenolpyruvate-protein phosphotransferase, PtsI(Ntr) [K08484; EC 2.7.3.9]
* PtsN (RSP_1158): PTS IIA-like nitrogen-regulatory protein PtsN [K02806; EC 2.7.1.-]

This pathway is Phosphotransferase system (PTS) - Cereibacter sphaeroides 2.4.1.
KEGG pathway rsp02060
Class: Environmental Information Processing > Membrane transport
